Nitrogen metabolism in Brucella melitensis biotype 1 (strain 16M / ATCC 23456 / NCTC 10094)
Subsystem of Path2Models BMID000000140428, a genome-scale metabolic model of Brucella melitensis biotype 1 (strain 16M / ATCC 23456 / NCTC 10094). It holds 19 reactions and 24 genes.
The model assigns no subsystems; reactions are grouped by the KEGG pathway of their KEGG reaction, so a group may be only a fragment of its pathway. Arrows are two-way because the pipeline did not curate directions.

1. L-Glutamate:ammonia ligase (ADP-forming), EC 6.3.1.2
   H(+) + L-glutamine zwitterion + ADP + phosphate <=> NH4(+) + ATP + L-glutamate  (intracellular)
   Genes: glnA or BME_RS12745 or BME_RS12900 or BMEII0907 or BMEII0908
   KEGG R00253

2. L-Glutamate:NADP+ oxidoreductase (transaminating), EC 1.4.1.13
   H(+) + 2-oxoglutarate + L-glutamine zwitterion + NADPH <=> NADP(+) + 2 L-glutamate  (intracellular)
   Genes: BME_RS08160 or BME_RS10385 or gltB or BME_RS01135 or BME_RS02590 or BME_RS08560
   KEGG R00114

3. L-glutamate:NAD+ oxidoreductase (transaminating), EC 1.4.1.14
   H(+) + NADH(2-) + 2-oxoglutarate + L-glutamine zwitterion <=> NAD(+) + 2 L-glutamate  (intracellular)
   Genes: BME_RS08160 or BME_RS10385 or gltB or BME_RS01135 or BME_RS02590 or BME_RS08560
   KEGG R00093

4. L-glutamate:NAD+ oxidoreductase (deaminating), EC 1.4.1.2, 1.4.1.3, 1.4.1.4
   H2O + NAD(+) + L-glutamate <=> H(+) + NADH(2-) + NH4(+) + 2-oxoglutarate  (intracellular)
   Genes: BME_RS01135 or BME_RS08560 or BME_RS02590 or BME_RS08160 or BME_RS10385 or gltB
   KEGG R00243

5. L-Glutamate:NADP+ oxidoreductase (deaminating), EC 1.4.1.13, 1.4.1.2, 1.4.1.3, 1.4.1.4
   H2O + NADP(+) + L-glutamate <=> H(+) + NH4(+) + 2-oxoglutarate + NADPH  (intracellular)
   Genes: BME_RS08560 or BME_RS01135 or BME_RS02590 or BME_RS08160 or BME_RS10385 or gltB
   KEGG R00248

6. R09809, EC 1.7.1.14
   H2O + dinitrogen oxide <=> NH4(+) + nitric oxide  (intracellular)
   Genes: BME_RS15040 or BME_RS15045
   KEGG R09809

7. nitric-oxide:ferricytochrome-c oxidoreductase, EC 1.7.2.1
   H2O + nitric oxide + ferricytochrome c <=> H(+) + nitrite + ferrocytochrome c  (intracellular)
   Genes: nirK
   KEGG R00783

8. nitrogen:ferricytochrome-c oxidoreductase (N2O-forming), EC 1.7.2.4
   H2O + 2 ferricytochrome c + dinitrogen <=> 2 H(+) + 2 ferrocytochrome c + dinitrogen oxide  (intracellular)
   Genes: BMEII0973 or BMEII0974
   KEGG R02804

9. nitrous-oxide:ferricytochrome-c oxidoreductase, EC 1.7.2.5
   H2O + 2 ferricytochrome c + dinitrogen oxide <=> 2 H(+) + 2 nitric oxide + 2 ferrocytochrome c  (intracellular)
   Genes: BME_RS15040 or BME_RS15045
   KEGG R00294

10. nitric-oxide:oxidized azurin oxidoreductase, EC 1.7.2.1
   H2O + nitric oxide + an oxidized azurin <=> H(+) + nitrite + a reduced azurin  (intracellular)
   Genes: nirK
   KEGG R00785

11. nitrite:acceptor oxidoreductase, EC 1.7.99.4
   nitrite + H2O + an oxidized electron acceptor <=> nitrate + AH2  (intracellular)
   Genes: BMEII0949 or BME_RS14805 or narH or narJ or narI
   KEGG R00798

12. nitrite:ferredoxin oxidoreductase, EC 1.7.7.2
   nitrite + 2 oxidized ferredoxin + H2O <=> 2 reduced ferredoxin + nitrate  (intracellular)
   Genes: BMEII0949 or BME_RS14805 or narH or narJ or narI
   KEGG R00791

13. nitrite:NAD+ oxidoreductase, EC 1.17.3.2, 1.7.1.1, 1.7.1.2
   H(+) + NADH(2-) + nitrate <=> nitrite + H2O + NAD(+)  (intracellular)
   Genes: BMEII0949 or BME_RS14805 or narH or narJ or narI
   KEGG R00794

14. nitrous-oxide:NAD+ oxidoreductase, EC 1.7.1.14, 1.7.2.5, 1.7.99.7
   H2O + dinitrogen oxide + NAD(+) <=> H(+) + NADH(2-) + 2 nitric oxide  (intracellular)
   Genes: BME_RS15040 or BME_RS15045
   KEGG R02492

15. nitrous-oxide:NADP+ oxidoreductase, EC 1.7.1.14, 1.7.2.5
   H2O + NADP(+) + dinitrogen oxide <=> H(+) + 2 nitric oxide + NADPH  (intracellular)
   Genes: BME_RS15040 or BME_RS15045
   KEGG R09446

16. R09808, EC 1.7.1.14
   dinitrogen oxide + dinitrogen <=> hydrogen azide + nitric oxide  (intracellular)
   Genes: BME_RS15040 or BME_RS15045
   KEGG R09808

17. ethylnitronate:oxygen 2-oxidoreductase (nitrite-forming), EC 1.13.12.16
   H(+) + nitrite + H2O + flavin mononucleotide + acetaldehyde <=> FMNH2 + nitroethane + dioxygen  (intracellular)
   Genes: BME_RS12435
   KEGG R00025

18. nitrite:NADP+ oxidoreductase, EC 1.7.1.1, 1.7.1.2, 1.7.1.3
   H(+) + nitrate + NADPH <=> nitrite + H2O + NADP(+)  (intracellular)
   Genes: BMEII0949 or BME_RS14805 or narH or narJ or narI
   KEGG R00796

19. carbonate hydro-lyase (carbon-dioxide-forming), EC 1.6.5.4, 4.2.1.1
   H(+) + bicarbonate <=> CO(2) + H2O  (intracellular)
   Genes: BME_RS01095 or BME_RS12640
   KEGG R00132, R10092

Genes: BME_RS08160, BME_RS10385, gltB, BME_RS01135, BME_RS02590, BME_RS08560, glnA, BME_RS12745, BME_RS12900, BMEII0907, BMEII0908, BMEII0949, BME_RS14805, narH, narJ, narI, BME_RS12435, nirK, BMEII0973, BMEII0974, BME_RS01095, BME_RS12640, BME_RS15040, BME_RS15045